Cysteine and methionine metabolism in an organism or community that the file does not name
Subsystem of M_xanthus_model_V5_5 (BondonMickael/M_xanthus-E_coli-Predation), a genome-scale metabolic model of an organism or community that the file does not name. It holds 22 reactions and 37 genes.
The model file names no subsystems; reactions are grouped by the subsystem or pathway that their identifiers have in BiGG, VMH, KEGG or MetaCyc, so a group may be only a fragment of its pathway.

reaction | equation | compartment | EC | gene rule | PMID
rxn00423_c: acetyl-CoA:L-serine O-acetyltransferase [c] | Acetyl-CoA + L-Serine <-> O-Acetyl-L-serine + CoA | cytosol | 2.3.1.30 | MXAN_3261 and MXAN_7449 and MXAN_1572 | -
rxn00649_c: O3-acetyl-L-serine:hydrogen-sulfide 2-amino-2-carboxyethyltransferase [c] | O-Acetyl-L-serine + H2S -> Acetate + L-Cysteine | cytosol | 2.5.1.47, 2.5.1.65 | MXAN_1571 and MXAN_0992 | -
rxn02302_c: O-Acetyl-L-homoserine succinate-lyase (adding cysteine) | O-Acetyl-L-homoserine + L-Cysteine <-> Cystathionine + Acetate + H+ | cytosol | 2.5.1.48 | MXAN_0970 | -
rxn00566_c: L-Cysteine hydrogen-sulfide-lyase (deaminating; pyruvate-forming) [c] | L-Cysteine + H2O -> H2S + H+ + NH3 + Pyruvate | cytosol | 4.4.1.28, 4.1.99.1, 4.4.1.8, 4.4.1.1 | MXAN_2035 | -
rxn05957_c: O4-succinyl-L-homoserine:hydrogen sulfide S-(3-amino-3-carboxypropyl)transferase [c] | H2S + O-Succinyl-L-homoserine <-> Homocysteine + Succinate | cytosol | 2.5.1.-, 2.5.1.48 | MXAN_0970 or (MXAN_1955 and MXAN_1966) | -
rxn00693_c: 5-Methyltetrahydrofolate:L-homocysteine S-methyltransferase | 5-Methyltetrahydrofolate + Homocysteine -> L-Methionine + Tetrahydrofolate | cytosol | 2.1.1.13 | MXAN_1971 | -
rxn00126_c: ATP:L-methionine S-adenosyltransferase [c] | ATP + H2O + L-Methionine -> S-Adenosyl-L-methionine + Phosphate + PPi | cytosol | 2.5.1.6 | MXAN_6517 | -
rxn00127_c: [S-adenosyl-L-methionine carboxy-lyase [(5-deoxy-5-adenosyl)(3-aminopropyl)methylsulfonium-forming]] | S-Adenosyl-L-methionine + H+ <-> S-Adenosylmethioninamine + CO2 | cytosol | 4.1.1.50 | xx | -
rxn01406_c: S-Adenosylmethioninamine:putrescine 3-aminopropyltransferase | S-Adenosylmethioninamine + Putrescine -> 5-Methylthioadenosine + H+ + Spermidine | cytosol | 2.5.1.16 | (MXAN_5093 and MXAN_1183) or (MXAN_5122 and MXAN_2295 and MXAN_5481 and MXAN_6241 and MXAN_6344) | -
rxn01022_c: S-methyl-5'-thioadenosine:phosphate S-methyl-5-thio-alpha-D-ribosyl-transferase [c] | 5-Methylthioadenosine + Phosphate <-> methylthioribose-1-phosphate + Adenine | cytosol | 2.4.2.28 | MXAN_5935 and MXAN_6386 | -
rxn03057_c: 5-Methylthio-5-deoxy-D-ribose-1-phosphate ketol-isomerase | methylthioribose-1-phosphate <-> methylthioribulose-1-phosphate | cytosol | 5.3.1.23 | MXAN_6385 | -
rxn06077_c: L-methionine:oxidized-thioredoxin S-oxidoreductase | H2O + L-Methionine + trdox -> L-Methionine S-oxide + trdrd | cytosol | 1.8.4.14, 1.8.4.13 | (MXAN_6864 and MXAN_7060) or MXAN_3336 | -
rxn06078_c: O-acetyl-L-homoserine acetate-lyase (L-homocysteine forming) [c] | O-Acetyl-L-homoserine + trdrd + H2S2O3 -> Acetate + H+ + Homocysteine + Sulfite + trdox | cytosol | - | MXAN_1955 and MXAN_1966 | -
rxn00141_c: S-Adenosyl-L-homocysteine hydrolase | S-Adenosyl-homocysteine + H2O <-> Adenosine + Homocysteine | cytosol | 3.3.1.1 | MXAN_6516 and MXAN_1246 | -
rxn05108_c: 2-keto-4-methylthiobutyrate transamination | 4-methylthio 2-oxobutyrate + L-Glutamate <-> 2-Oxoglutarate + L-Methionine | cytosol | 2.6.1.5, 2.6.1.57 | MXAN_3751 | -
rxn00647_c: L-Cysteine:2-oxoglutarate aminotransferase | 2-Oxoglutarate + L-Cysteine <-> L-Glutamate + Mercaptopyruvate | cytosol | 2.6.1.1, 2.6.1.3 | MXAN_3386 and MXAN_1407 and MXAN_1123 and MXAN_1746 and MXAN_0556 and MXAN_1600 and MXAN_0531 and MXAN_3751 | -
rxn01757_c: L-Cysteate:2-oxoglutarate aminotransferase | L-Cysteate + 2-Oxoglutarate <-> 3-Sulfopyruvate + L-Glutamate | cytosol | 2.6.1.1 | MXAN_3386 and MXAN_1407 and MXAN_1123 and MXAN_1746 and MXAN_0556 and MXAN_1600 and MXAN_0531 and MXAN_3751 | -
rxn00740_c: O-Succinyl-L-homoserine succinate-lyase (deaminating; 2-oxobutanoate-forming) [c] | H2O + O-Succinyl-L-homoserine <-> 2-Oxobutyrate + H+ + NH3 + Succinate | cytosol | 2.5.1.48, 4.3.1.- | MXAN_0970 | -
rxn00952_c: O-acetyl-L-homoserine:hydrogen sulfide S-(3-amino-3-carboxypropyl)transferase [c] | O-Acetyl-L-homoserine + H2S -> Acetate + Homocysteine | cytosol | 2.5.1.49, 4.2.99.10 | MXAN_1955 and MXAN_1966 | -
rxn15395_c: O-Succinyl-L-homoserine succinate-lyase (adding cysteine) [c] | L-Cysteine + O-Succinyl-L-homoserine -> L-Cystathionine + H+ + Succinate | cytosol | 4.2.99.9, 2.5.1.48 | MXAN_0970 or (MXAN_1955 and MXAN_1966) | -
rxn28338_c: RXN-721 | O-Acetyl-L-homoserine + L-Cysteine -> L-Cystathionine + Acetate + H+ | cytosol | - | MXAN_0970 | -
rxn01303_c: Acetyl-CoA:L-homoserine O-acetyltransferase | Acetyl-CoA + L-Homoserine -> O-Acetyl-L-homoserine + CoA | cytosol | 2.3.1.31 | MXAN_4158 and MXAN_5902 | -